A KEGG organism pathway
Organism: Escherichia coli KO11FL (Prokaryotes > Bacteria > Enterobacteria > Escherichia)
Derived from the reference map by orthology, which does not show that the pathway is active here.

Reaction sequence 1:
(1) L-Glutamate => 4-Aminobutanoate. L-Glutamate <=> 4-Aminobutanoate + CO2 (R00261, EC 4.1.1.15). Catalysed by glutamate decarboxylase: gadA (KO11_05180).
(2) 4-Aminobutanoate <=> Succinate semialdehyde. 4-Aminobutanoate + 2-Oxoglutarate <=> Succinate semialdehyde + L-Glutamate (R01648, EC 2.6.1.19). Catalysed by 4-aminobutyrate aminotransferase: puuE (KO11_16300); 4-aminobutyrate aminotransferase / (S)-3-amino-2-methylpropionate transaminase / 5-aminovalerate transaminase: gabT (KO11_09695).
(3) Succinate semialdehyde => Succinate. Succinate semialdehyde + NAD+ + H2O <=> Succinate + NADH + H+ (R00713, EC 1.2.1.16, 1.2.1.24). Catalysed by succinate-semialdehyde dehydrogenase / glutarate-semialdehyde dehydrogenase: gabD (KO11_09700); succinate-semialdehyde dehydrogenase: sad (KO11_15540). Alternatively: Succinate semialdehyde + NADP+ + H2O <=> Succinate + NADPH + H+ (R00714, EC 1.2.1.16, 1.2.1.79). Catalysed by succinate-semialdehyde dehydrogenase / glutarate-semialdehyde dehydrogenase: gabD; succinate-semialdehyde dehydrogenase: sad.

Further reactions:
L-Glutamate <=> Ammonia + 2-Oxoglutarate. L-Glutamate + NADP+ + H2O <=> 2-Oxoglutarate + Ammonia + NADPH + H+ (R00248, EC 1.4.1.13, 1.4.1.4). Catalysed by glutamate dehydrogenase (NADP+): gdhA (KO11_13925); glutamate synthase (NADPH) large chain: gltB (KO11_06610); glutamate synthase (NADPH) small chain: gltD (KO11_06605).
L-Glutamine + 2-Oxoglutarate => L-Glutamate. 2 L-Glutamate + NADP+ <=> L-Glutamine + 2-Oxoglutarate + NADPH + H+ (R00114, EC 1.4.1.13). Catalysed by glutamate synthase (NADPH) large chain: gltB; glutamate synthase (NADPH) small chain: gltD.
L-Glutamate => L-Glutamine. ATP + L-Glutamate + Ammonia <=> ADP + Orthophosphate + L-Glutamine (R00253, EC 6.3.1.2). Catalysed by glutamine synthetase: glnA (KO11_04355).
L-Glutamine => Ammonia + L-Glutamate. L-Glutamine + H2O <=> L-Glutamate + Ammonia (R00256, EC 3.5.1.2, 6.3.5.5). Catalysed by glutaminase: ybaS (KO11_21155), yneH (KO11_15545); carbamoyl-phosphate synthase large subunit: carB (KO11_00165); carbamoyl-phosphate synthase small subunit: carA (KO11_00160).
L-Glutamine => Carbamoyl phosphate. 2 ATP + L-Glutamine + HCO3- + H2O <=> 2 ADP + Orthophosphate + L-Glutamate + Carbamoyl phosphate (R00575, EC 6.3.5.5). Catalysed by carbamoyl-phosphate synthase large subunit: carB; carbamoyl-phosphate synthase small subunit: carA.
2-Oxoglutaramate => 2-Oxoglutarate. 2-Oxoglutaramate + H2O <=> 2-Oxoglutarate + Ammonia (R00269, EC 3.5.1.3). Catalysed by omega-amidase: yafV (KO11_01150).
L-Glutamine => D-Glucosamine 6-phosphate. L-Glutamine + D-Fructose 6-phosphate <=> L-Glutamate + D-Glucosamine 6-phosphate (R00768, EC 2.6.1.16). Catalysed by glutamine---fructose-6-phosphate transaminase (isomerizing): glmS (KO11_03710).
L-Glutamine => 5-Phosphoribosylamine. 5-Phosphoribosylamine + Diphosphate + L-Glutamate <=> L-Glutamine + 5-Phospho-alpha-D-ribose 1-diphosphate + H2O (R01072, EC 2.4.2.14). Catalysed by amidophosphoribosyltransferase: purF (KO11_11135).
(S)-1-Pyrroline-5-carboxylate <=> L-Glutamate. (S)-1-Pyrroline-5-carboxylate + NAD+ + 2 H2O <=> L-Glutamate + NADH + H+ (R00707, EC 1.2.1.88). Catalysed by RHH-type transcriptional regulator, proline utilization regulon repressor / proline dehydrogenase / delta 1-pyrroline-5-carboxylate dehydrogenase: putA (KO11_17650).
(S)-1-Pyrroline-5-carboxylate <=> L-Glutamate. (S)-1-Pyrroline-5-carboxylate + NADP+ + 2 H2O <=> L-Glutamate + NADPH + H+ (R00708, EC 1.2.1.88). Catalysed by RHH-type transcriptional regulator, proline utilization regulon repressor / proline dehydrogenase / delta 1-pyrroline-5-carboxylate dehydrogenase: putA.
L-Alanine <=> Pyruvate. L-Alanine + 2-Oxoglutarate <=> Pyruvate + L-Glutamate (R00258, EC 2.6.1.2). Catalysed by alanine-synthesizing transaminase: yfbQ (KO11_11250).
2-Oxosuccinamate => Oxaloacetate. 2-Oxosuccinamate + H2O <=> Oxaloacetate + Ammonia (R00348, EC 3.5.1.3). Catalysed by omega-amidase: yafV.
L-Aspartate <=> Oxaloacetate. L-Aspartate + 2-Oxoglutarate <=> Oxaloacetate + L-Glutamate (R00355, EC 2.6.1.1). Catalysed by aspartate aminotransferase: aspC (KO11_18090).
L-Aspartate => Oxaloacetate. L-Aspartate + H2O + Oxygen <=> Oxaloacetate + Ammonia + Hydrogen peroxide (R00357, EC 1.4.3.16). Catalysed by L-aspartate oxidase: nadB (KO11_09950).
L-Aspartate => L-Asparagine. ATP + L-Aspartate + Ammonia <=> AMP + Diphosphate + L-Asparagine (R00483, EC 6.3.1.1). Catalysed by aspartate--ammonia ligase: asnA (KO11_03785).
L-Asparagine => L-Aspartate. L-Asparagine + H2O <=> L-Aspartate + Ammonia (R00485, EC 3.5.1.1). Catalysed by L-asparaginase: ansB (KO11_07965), ansA (KO11_13895); L-asparaginase / beta-aspartyl-peptidase: iaaA (KO11_19630).
L-Aspartate => Fumarate. L-Aspartate <=> Fumarate + Ammonia (R00490, EC 4.3.1.1). Catalysed by aspartate ammonia-lyase: aspA (KO11_01640).
L-Aspartate <=> L-Asparagine. ATP + L-Aspartate + L-Glutamine + H2O <=> AMP + Diphosphate + L-Asparagine + L-Glutamate (R00578, EC 6.3.5.4). Catalysed by asparagine synthase (glutamine-hydrolysing): asnB (KO11_20350).
L-Aspartate => N6-(1,2-Dicarboxyethyl)-AMP. GTP + IMP + L-Aspartate <=> GDP + Orthophosphate + N6-(1,2-Dicarboxyethyl)-AMP (R01135, EC 6.3.4.4). Catalysed by adenylosuccinate synthase: purA (KO11_22510).
N6-(1,2-Dicarboxyethyl)-AMP => Fumarate. N6-(1,2-Dicarboxyethyl)-AMP <=> Fumarate + AMP (R01083, EC 4.3.2.2). Catalysed by adenylosuccinate lyase: purB (KO11_17065).
L-Aspartate => N-Carbamoyl-L-aspartate. Carbamoyl phosphate + L-Aspartate <=> Orthophosphate + N-Carbamoyl-L-aspartate (R01397, EC 2.1.3.2). Catalysed by aspartate carbamoyltransferase catalytic subunit: pyrB (KO11_22860); aspartate carbamoyltransferase regulatory subunit: pyrI (KO11_22855).
L-Aspartate => N-(L-Arginino)succinate. ATP + L-Citrulline + L-Aspartate <=> AMP + Diphosphate + N-(L-Arginino)succinate (R01954, EC 6.3.4.5). Catalysed by argininosuccinate synthase: argG (KO11_06810).
N-(L-Arginino)succinate => Fumarate. N-(L-Arginino)succinate <=> Fumarate + L-Arginine (R01086, EC 4.3.2.1). Catalysed by argininosuccinate lyase: argH (KO11_02530).

This pathway is Alanine, aspartate and glutamate metabolism - Escherichia coli KO11FL.
KEGG pathway ekf00250
Class: Metabolism > Amino acid metabolism

Modules complete in this genome:
GABA (gamma-Aminobutyrate) shunt (M00027)
